Metabolic pathways - Uncinocarpus reesii (part 7 of 9)
KEGG pathway ure01100
Organism: Uncinocarpus reesii (Eukaryotes > Fungi > Ascomycetes > Eurotiomycetes)
The steps and any description are KEGG's general ones. This genome's genes are matched to them by orthology.

## Further reactions
* Dihydrodemethylsterigmatocystin <=> Dihydrosterigmatocystin. S-Adenosyl-L-methionine + Dihydrodemethylsterigmatocystin <=> S-Adenosyl-L-homocysteine + Dihydrosterigmatocystin (R10403, EC 2.1.1.109). Catalysed by demethylsterigmatocystin 6-O-methyltransferase: UREG_07660.
* D-Ribulose 5-phosphate <=> D-Ribulose. ATP + D-Ribulose <=> ADP + D-Ribulose 5-phosphate (R01526, EC 2.7.1.47). Catalysed by D-ribulokinase: UREG_02591.
* GMP <=> GDP. GDP + H2O <=> GMP + Orthophosphate (R00328, EC 3.6.1.5). Catalysed by Golgi apyrase: UREG_00676.
* GDP <=> GTP. GTP + H2O <=> GDP + Orthophosphate (R00335, EC 3.6.1.5). Catalysed by Golgi apyrase: UREG_00676.
* Guanosine 3'-diphosphate 5'-triphosphate <=> Guanosine 3',5'-bis(diphosphate). Guanosine 3'-diphosphate 5'-triphosphate + H2O <=> Guanosine 3',5'-bis(diphosphate) + Orthophosphate (R03409, EC 3.6.1.11). Catalysed by exopolyphosphatase: UREG_03886.
* GDP <=> GTP. GTP + Pyruvate <=> GDP + Phosphoenolpyruvate (R00430, EC 2.7.1.40). Catalysed by pyruvate kinase: UREG_02318.
* GTP <=> 3',5'-Cyclic GMP. GTP <=> 3',5'-Cyclic GMP + Diphosphate (R00434, EC 4.6.1.1). Catalysed by adenylate cyclase: UREG_01033.
* Xanthosine <=> Xanthine. Xanthosine + Orthophosphate <=> Xanthine + alpha-D-Ribose 1-phosphate (R02297, EC 2.4.2.1). Catalysed by purine-nucleoside phosphorylase: UREG_03170.
* 1,7-Dimethylxanthine <=> 1,7-Dimethyluric acid. 1,7-Dimethylxanthine + Oxygen + H2O <=> 1,7-Dimethyluric acid + Hydrogen peroxide (R07977, EC 1.17.3.2). Catalysed by xanthine dehydrogenase/oxidase: UREG_05104.
* dGTP <=> dGMP. dGTP + H2O <=> dGMP + Diphosphate (R01855, EC 3.6.1.-). Catalysed by XTP/dITP diphosphohydrolase: UREG_04038.
* Deoxyguanosine <=> dGMP. dGMP + H2O <=> Deoxyguanosine + Orthophosphate (R01968, EC 3.1.3.89). Catalysed by 5'-deoxynucleotidase: UREG_02403.
* Deoxyguanosine <=> Guanine. Deoxyguanosine + Orthophosphate <=> Guanine + 2-Deoxy-D-ribose 1-phosphate (R01969, EC 2.4.2.1). Catalysed by purine-nucleoside phosphorylase: UREG_03170.
* Dihydrofolate <=> Folate. Dihydrofolate + NAD+ <=> Folate + NADH + H+ (R02235, EC 1.5.1.3). Catalysed by dihydrofolate reductase: UREG_00769.
* Folate <=> Tetrahydrofolate. Tetrahydrofolate + 2 NAD+ <=> Folate + 2 NADH + 2 H+ (R00937, EC 1.5.1.3). Catalysed by dihydrofolate reductase: UREG_00769.
* 5,10-Methylenetetrahydrofolate <=> 5-Methyltetrahydrofolate. 5-Methyltetrahydrofolate + NADP+ <=> 5,10-Methylenetetrahydrofolate + NADPH + H+ (R01224, EC 1.5.1.53). Catalysed by methylenetetrahydrofolate reductase (NADPH): UREG_02453, UREG_03880.
* Folinic acid <=> 5,10-Methenyltetrahydrofolate. ATP + Folinic acid + H+ <=> ADP + Orthophosphate + 5,10-Methenyltetrahydrofolate (R02301, EC 6.3.3.2). Catalysed by 5-formyltetrahydrofolate cyclo-ligase: UREG_02427.
* Tetrahydrofolate <=> 10-Formyltetrahydrofolate. L-Methionyl-tRNA + 10-Formyltetrahydrofolate <=> Tetrahydrofolate + N-Formylmethionyl-tRNA (R03940, EC 2.1.2.9). Catalysed by methionyl-tRNA formyltransferase: UREG_01916.
* Tetrahydrofolate <=> 5,10-Methenyltetrahydrofolate. 5'-Phosphoribosylglycinamide + 5,10-Methenyltetrahydrofolate + H2O <=> 5'-Phosphoribosyl-N-formylglycinamide + Tetrahydrofolate (R04326, EC 2.1.2.2). Catalysed by phosphoribosylglycinamide formyltransferase: UREG_06728.
* Folate <=> Tetrahydrofolate. Tetrahydrofolate + 2 NADP+ <=> Folate + 2 NADPH + 2 H+ (R00940, EC 1.5.1.3). Catalysed by dihydrofolate reductase: UREG_00769.
* Dihydrofolate <=> Folate. Dihydrofolate + NADP+ <=> Folate + NADPH + H+ (R02236, EC 1.5.1.3). Catalysed by dihydrofolate reductase: UREG_00769.
* Thiosulfate <=> Sulfite. Thiosulfate + Cyanide ion <=> Sulfite + Thiocyanate (R01931, EC 2.8.1.1). Catalysed by thiosulfate/3-mercaptopyruvate sulfurtransferase: UREG_02377.
* Sulfate <=> Adenylyl sulfate. ADP + Sulfate <=> Orthophosphate + Adenylyl sulfate (R00530, EC 2.7.7.5). Catalysed by sulfate adenylyltransferase (ADP) / ATP adenylyltransferase: UREG_01542.
* Adenylyl sulfate <=> P1,P4-Bis(5'-adenosyl)tetraphosphate. Adenylyl sulfate + ATP <=> Sulfate + P1,P4-Bis(5'-adenosyl)tetraphosphate (R01618, EC 2.7.7.53). Catalysed by sulfate adenylyltransferase (ADP) / ATP adenylyltransferase: UREG_01542.
* ADP <=> AMP. ADP + H2O <=> AMP + Orthophosphate (R00122, EC 3.6.1.5). Catalysed by Golgi apyrase: UREG_00676.
* AMP <=> Adenosine. ATP + Adenosine <=> ADP + AMP (R00185, EC 2.7.1.20). Catalysed by adenosine kinase: UREG_04340.
* Adenosine <=> Adenine. Adenosine + Orthophosphate <=> Adenine + alpha-D-Ribose 1-phosphate (R01561, EC 2.4.2.1). Catalysed by purine-nucleoside phosphorylase: UREG_03170.
* AMP <=> Adenine. AMP + Diphosphate <=> Adenine + 5-Phospho-alpha-D-ribose 1-diphosphate (R00190, EC 2.4.2.7). Catalysed by adenine phosphoribosyltransferase: UREG_02100.
* P1,P4-Bis(5'-adenosyl)tetraphosphate <=> ADP. ADP + ATP <=> Orthophosphate + P1,P4-Bis(5'-adenosyl)tetraphosphate (R00126, EC 2.7.7.53). Catalysed by sulfate adenylyltransferase (ADP) / ATP adenylyltransferase: UREG_01542.
* ATP <=> 3',5'-Cyclic AMP. ATP <=> 3',5'-Cyclic AMP + Diphosphate (R00089, EC 4.6.1.1). Catalysed by adenylate cyclase: UREG_01033.
* dATP <=> dADP. dATP + Pyruvate <=> dADP + Phosphoenolpyruvate (R01138, EC 2.7.1.40). Catalysed by pyruvate kinase: UREG_02318.
* dADP <=> dAMP. ATP + dAMP <=> ADP + dADP (R01547, EC 2.7.4.3). Catalysed by adenylate kinase: UREG_03201; adenylate kinase: UREG_04037.
* dAMP <=> Deoxyadenosine. dAMP + H2O <=> Deoxyadenosine + Orthophosphate (R02088, EC 3.1.3.89). Catalysed by 5'-deoxynucleotidase: UREG_02403.
* Deoxyadenosine <=> Deoxyinosine. Deoxyadenosine + H2O <=> Deoxyinosine + Ammonia (R02556, EC 3.5.4.4). Catalysed by adenosine deaminase CECR1: UREG_05386.
* Deoxyadenosine <=> Adenine. Deoxyadenosine + Orthophosphate <=> Adenine + 2-Deoxy-D-ribose 1-phosphate (R02557, EC 2.4.2.1). Catalysed by purine-nucleoside phosphorylase: UREG_03170.
* Sulfite <=> Sulfate. Sulfite + Oxygen + H2O <=> Sulfate + Hydrogen peroxide (R00533, EC 1.8.3.1). Catalysed by sulfite oxidase: UREG_03981.
* 1-(5'-Phosphoribosyl)-5-amino-4-imidazolecarboxamide <=> 5-Amino-4-imidazolecarboxyamide. 1-(5'-Phosphoribosyl)-5-amino-4-imidazolecarboxamide + Diphosphate <=> 5-Amino-4-imidazolecarboxyamide + 5-Phospho-alpha-D-ribose 1-diphosphate (R04378, EC 2.4.2.7). Catalysed by adenine phosphoribosyltransferase: UREG_02100.
* Hypoxanthine <=> Deoxyinosine. Deoxyinosine + Orthophosphate <=> Hypoxanthine + 2-Deoxy-D-ribose 1-phosphate (R02748, EC 2.4.2.1). Catalysed by purine-nucleoside phosphorylase: UREG_03170.
* Dimethylallyl diphosphate <=> tRNA containing 6-isopentenyladenosine. Dimethylallyl diphosphate + tRNA adenine <=> Diphosphate + tRNA containing 6-isopentenyladenosine (R01122, EC 2.5.1.75). Catalysed by tRNA dimethylallyltransferase: UREG_03134.
* 3-Methyl-2-oxobutanoic acid <=> [Dihydrolipoyllysine-residue (2-methylpropanoyl)transferase] S-(2-methylpropanoyl)dihydrolipoyllysine. 3-Methyl-2-oxobutanoic acid + Enzyme N6-(lipoyl)lysine <=> [Dihydrolipoyllysine-residue (2-methylpropanoyl)transferase] S-(2-methylpropanoyl)dihydrolipoyllysine + CO2 (R01701, EC 1.2.4.4). Catalysed by 2-oxoisovalerate dehydrogenase E1 component subunit alpha: UREG_01280; 2-oxoisovalerate dehydrogenase E1 component subunit beta: UREG_01109.
* 2-Oxobutanoate <=> 2-(alpha-Hydroxypropyl)thiamine diphosphate. 2-Oxobutanoate + Thiamin diphosphate <=> 2-(alpha-Hydroxypropyl)thiamine diphosphate + CO2 (R10996, EC 1.2.4.4). Catalysed by 2-oxoisovalerate dehydrogenase E1 component subunit alpha: UREG_01280; 2-oxoisovalerate dehydrogenase E1 component subunit beta: UREG_01109.
* 2-(alpha-Hydroxypropyl)thiamine diphosphate <=> Enzyme N6-(S-propyldihydrolipoyl)lysine. 2-(alpha-Hydroxypropyl)thiamine diphosphate + Enzyme N6-(lipoyl)lysine <=> Enzyme N6-(S-propyldihydrolipoyl)lysine + Thiamin diphosphate (R10997, EC 1.2.4.4). Catalysed by 2-oxoisovalerate dehydrogenase E1 component subunit alpha: UREG_01280; 2-oxoisovalerate dehydrogenase E1 component subunit beta: UREG_01109.
* (S)-3-Methyl-2-oxopentanoic acid <=> [Dihydrolipoyllysine-residue (2-methylpropanoyl)transferase] S-(2-methylbutanoyl)dihydrolipoyllysine. (S)-3-Methyl-2-oxopentanoic acid + Enzyme N6-(lipoyl)lysine <=> [Dihydrolipoyllysine-residue (2-methylpropanoyl)transferase] S-(2-methylbutanoyl)dihydrolipoyllysine + CO2 (R04225, EC 1.2.4.4). Catalysed by 2-oxoisovalerate dehydrogenase E1 component subunit alpha: UREG_01280; 2-oxoisovalerate dehydrogenase E1 component subunit beta: UREG_01109.
* (S)-2-Methylbutanoyl-CoA <=> [Dihydrolipoyllysine-residue (2-methylpropanoyl)transferase] S-(2-methylbutanoyl)dihydrolipoyllysine. (S)-2-Methylbutanoyl-CoA + Enzyme N6-(dihydrolipoyl)lysine <=> CoA + [Dihydrolipoyllysine-residue (2-methylpropanoyl)transferase] S-(2-methylbutanoyl)dihydrolipoyllysine (R03174, EC 2.3.1.168). Catalysed by 2-oxoisovalerate dehydrogenase E2 component (dihydrolipoyl transacylase): UREG_05355.
* D-Fructose <=> D-Fructose 6-phosphate. ATP + D-Fructose <=> ADP + D-Fructose 6-phosphate (R00760, EC 2.7.1.1). Catalysed by hexokinase: UREG_00948, UREG_01635, UREG_04499, UREG_06121, UREG_06287.
* D-Fructose <=> D-Fructose 1-phosphate. ATP + D-Fructose <=> ADP + D-Fructose 1-phosphate (R00866, EC 2.7.1.3). Catalysed by ketohexokinase: UREG_06285.
* D-Fructose 1-phosphate <=> Glycerone phosphate. D-Fructose 1-phosphate <=> Glycerone phosphate + D-Glyceraldehyde (R02568, EC 4.1.2.13). Catalysed by fructose-bisphosphate aldolase, class II: UREG_07417.
* alpha-D-Glucose <=> beta-D-Glucose (R01602, EC 5.1.3.3). Catalysed by aldose 1-epimerase: UREG_06952, UREG_07289.
* beta-D-Glucose <=> beta-D-Glucose 6-phosphate. ATP + beta-D-Glucose <=> ADP + beta-D-Glucose 6-phosphate (R01600, EC 2.7.1.1). Catalysed by hexokinase: UREG_00948, UREG_01635, UREG_04499, UREG_06121, UREG_06287.
* alpha-D-Glucose <=> Dextrin. Dextrin + H2O <=> D-Glucose + Dextrin (R01791, EC 3.2.1.3). Catalysed by glucoamylase: UREG_05278.
* CTP <=> CMP. CTP + H2O <=> CMP + Diphosphate (R00515, EC 3.6.1.-). Catalysed by nucleoside triphosphate pyrophosphatase: UREG_02834.
* Cytidine <=> Uridine. Cytidine + H2O <=> Uridine + Ammonia (R01878, EC 3.5.4.5). Catalysed by cytidine deaminase: UREG_01432.
* Uridine <=> Uracil. Uridine + H2O <=> Uracil + D-Ribose (R01080, EC 3.2.2.3). Catalysed by uridine nucleosidase: UREG_02020.
* Malonate <=> Malonyl-CoA. ATP + Malonate + CoA <=> AMP + Diphosphate + Malonyl-CoA (R12300, EC 6.2.1.76, 6.2.1.-). Catalysed by malonyl-CoA/methylmalonyl-CoA synthetase: UREG_02383.
* Uracil <=> Pseudouridine 5'-phosphate. Uracil + D-Ribose 5-phosphate <=> Pseudouridine 5'-phosphate + H2O (R01055, EC 4.2.1.70). Catalysed by pseudouridylate synthase / pseudouridine kinase: UREG_00962.
* CTP <=> CDP. CTP + H2O <=> CDP + Orthophosphate (R00569, EC 3.6.1.5). Catalysed by Golgi apyrase: UREG_00676.
* CDP <=> CMP. ATP + CMP <=> ADP + CDP (R00512, EC 2.7.4.14). Catalysed by UMP-CMP kinase: UREG_07786.
* CDP <=> CMP. CDP + H2O <=> CMP + Orthophosphate (R00514, EC 3.6.1.5). Catalysed by Golgi apyrase: UREG_00676.
* UTP <=> UDP. UTP + H2O <=> UDP + Orthophosphate (R00159, EC 3.6.1.5). Catalysed by Golgi apyrase: UREG_00676.
* dUDP <=> dUMP. ATP + dUMP <=> ADP + dUDP (R02098, EC 2.7.4.9). Catalysed by dTMP kinase: UREG_03883.
* D-Proline <=> 1-Pyrroline-2-carboxylate. D-Proline + Oxygen <=> 1-Pyrroline-2-carboxylate + Hydrogen peroxide (R02894, EC 1.4.3.3). Catalysed by D-amino-acid oxidase: UREG_02605, UREG_04496, UREG_05175.
* Cadaverine <=> 5-Aminopentanal. Cadaverine + H2O + Oxygen <=> 5-Aminopentanal + Ammonia + Hydrogen peroxide (R06740, EC 1.4.3.21). Catalysed by primary-amine oxidase: UREG_00310, UREG_03616, UREG_04256, UREG_05400, UREG_07502.
* (S)-2,3,4,5-Tetrahydropyridine-2-carboxylate <=> L-Pipecolate. L-Pipecolate + Oxygen <=> (S)-2,3,4,5-Tetrahydropyridine-2-carboxylate + Hydrogen peroxide (R02204, EC 1.5.3.7). Catalysed by sarcosine oxidase / L-pipecolate oxidase: UREG_07343.
* D-Serine <=> Pyruvate. D-Serine <=> Pyruvate + Ammonia (R00221, EC 4.3.1.18). Catalysed by D-serine ammonia-lyase: UREG_03603.
* L-Serine <=> Dehydroalanine. L-Serine <=> Dehydroalanine + H2O (R00590, EC 4.3.1.17). Catalysed by L-serine/L-threonine ammonia-lyase: UREG_04739.
* L-Serine <=> L-Cysteine. L-Serine + Hydrogen sulfide <=> L-Cysteine + H2O (R00891, EC 4.2.1.22). Catalysed by cystathionine beta-synthase: UREG_00902.
* L-Serine <=> 5,10-Methylenetetrahydromethanopterin. L-Serine + 5,6,7,8-Tetrahydromethanopterin <=> 5,10-Methylenetetrahydromethanopterin + Glycine + H2O (R09099, EC 2.1.2.1). Catalysed by glycine hydroxymethyltransferase: UREG_00878, UREG_06833.
* UDP-N-acetyl-alpha-D-glucosamine <=> Chitin. UDP-N-acetyl-alpha-D-glucosamine + Chitin <=> UDP + Chitin (R02335, EC 2.4.1.16). Catalysed by chitin synthase: UREG_02647, UREG_02708, UREG_03620, UREG_06103, UREG_06140, UREG_06535, UREG_06536.
* Chitin <=> N-Acetyl-D-glucosamine. Chitin + H2O <=> N-Acetyl-D-glucosamine + Chitin (R01206, EC 3.2.1.14). Catalysed by chitinase: UREG_00203, UREG_00414, UREG_02055, UREG_03042, UREG_04114, UREG_06375, UREG_06761, UREG_07183, UREG_07888.
* Chitosan <=> D-Glucosaminide. Chitosan + H2O <=> D-Glucosaminide + Chitosan (R02833, EC 3.2.1.132). Catalysed by chitosanase: UREG_04688.
* Chitin <=> Chitobiose. Chitin + H2O <=> Chitobiose + Chitin (R02334, EC 3.2.1.14). Catalysed by chitinase: UREG_00203, UREG_00414, UREG_02055, UREG_03042, UREG_04114, UREG_06375, UREG_06761, UREG_07183, UREG_07888.
* Chitobiose <=> N-Acetyl-D-glucosamine. Chitobiose + H2O <=> 2 N-Acetyl-D-glucosamine (R00022, EC 3.2.1.52). Catalysed by beta-N-acetylhexosaminidase: UREG_01639, UREG_07724; hexosaminidase: UREG_01047, UREG_04484, UREG_06574.
* Uroporphyrinogen I <=> Coproporphyrinogen I. Uroporphyrinogen I <=> Coproporphyrinogen I + 4 CO2 (R04972, EC 4.1.1.37). Catalysed by uroporphyrinogen decarboxylase: UREG_06663.
* Heme <=> Cytochrome c. Cytochrome c <=> Apocytochrome c + Heme (R02480, EC 4.4.1.17). Catalysed by cytochrome c heme-lyase: UREG_02601, UREG_05589.
* Heme <=> Heme O. Heme + H2O + trans,trans-Farnesyl diphosphate <=> Heme O + Diphosphate (R07411, EC 2.5.1.141). Catalysed by heme o synthase: UREG_02775.
* Heme O <=> Heme A. Heme O + H2O + 2 Acceptor <=> Heme A + 2 Reduced acceptor (R07412, EC 1.17.99.9). Catalysed by heme a synthase: UREG_01235.
* Hydroxyproline <=> L-1-Pyrroline-3-hydroxy-5-carboxylate. Hydroxyproline + NAD+ <=> L-1-Pyrroline-3-hydroxy-5-carboxylate + NADH + H+ (R03291, EC 1.5.1.2). Catalysed by pyrroline-5-carboxylate reductase: UREG_06322.
* Hydroxyproline <=> L-1-Pyrroline-3-hydroxy-5-carboxylate. Hydroxyproline + NADP+ <=> L-1-Pyrroline-3-hydroxy-5-carboxylate + NADPH + H+ (R03293, EC 1.5.1.2). Catalysed by pyrroline-5-carboxylate reductase: UREG_06322.
* alpha-D-Ribose 1-phosphate <=> D-Ribose 5-phosphate (R01057, EC 5.4.2.2). Catalysed by phosphoglucomutase: UREG_06209, UREG_07404.
* UMP <=> UTP. UTP + H2O <=> UMP + Diphosphate (R00662, EC 3.6.1.-). Catalysed by nucleoside triphosphate pyrophosphatase: UREG_02834.
* UMP <=> Uracil. UMP + Diphosphate <=> Uracil + 5-Phospho-alpha-D-ribose 1-diphosphate (R00966, EC 2.4.2.9). Catalysed by uracil phosphoribosyltransferase: UREG_04049, UREG_04802.
* Riboflavin <=> FMN. FMN + H2O <=> Riboflavin + Orthophosphate (R00548, EC 3.1.3.2). Catalysed by acid phosphatase: UREG_02906, UREG_05986; low molecular weight phosphotyrosine protein phosphatase: UREG_06139.
* Thiamin diphosphate <=> Thiamin triphosphate. Thiamin diphosphate + ADP <=> Thiamin triphosphate + AMP (R11319, EC 2.7.4.3). Catalysed by adenylate kinase: UREG_03201.
* 1-Phosphatidyl-D-myo-inositol <=> Inositol 1-phosphate. 1-Phosphatidyl-D-myo-inositol + H2O <=> Inositol 1-phosphate + 1,2-Diacyl-sn-glycerol (R03332, EC 3.1.4.11, 3.1.4.3, 4.6.1.13). Catalysed by phospholipase C: UREG_00545; 1-phosphatidylinositol phosphodiesterase: UREG_05354; phosphatidylinositol phospholipase C, delta: UREG_03646.
* Inositol 1-phosphate <=> myo-Inositol. Inositol 1-phosphate + H2O <=> myo-Inositol + Orthophosphate (R01185, EC 3.1.3.25). Catalysed by myo-inositol-1(or 4)-monophosphatase: UREG_02561.
* myo-Inositol + CDP-diacylglycerol <=> 1-Phosphatidyl-D-myo-inositol. CDP-diacylglycerol + myo-Inositol <=> CMP + 1-Phosphatidyl-D-myo-inositol (R01802, EC 2.7.8.11). Catalysed by CDP-diacylglycerol--inositol 3-phosphatidyltransferase: UREG_02853.
* 1-Phosphatidyl-D-myo-inositol <=> 1-Phosphatidyl-1D-myo-inositol 3-phosphate. ATP + 1-Phosphatidyl-D-myo-inositol <=> ADP + 1-Phosphatidyl-1D-myo-inositol 3-phosphate (R03362, EC 2.7.1.137). Catalysed by phosphatidylinositol 3-kinase: UREG_03695.
* 1-Phosphatidyl-D-myo-inositol <=> 1-Phosphatidyl-1D-myo-inositol 4-phosphate. 1-Phosphatidyl-1D-myo-inositol 4-phosphate + H2O <=> 1-Phosphatidyl-D-myo-inositol + Orthophosphate (R11680, EC 3.1.3.-). Catalysed by phosphatidylinositol 4-phosphatase: UREG_02757.
* 1-Phosphatidyl-1D-myo-inositol 4-phosphate <=> 1-Phosphatidyl-D-myo-inositol 4,5-bisphosphate. 1-Phosphatidyl-D-myo-inositol 4,5-bisphosphate + H2O <=> 1-Phosphatidyl-1D-myo-inositol 4-phosphate + Orthophosphate (R04404, EC 3.1.3.36). Catalysed by inositol polyphosphate 5-phosphatase INPP5B/F: UREG_04232; synaptojanin: UREG_07807.
* (GlcN)1 (Ino(acyl)-P)1 (Man)3 (EtN)1 (P)1 <=> (GlcN)1 (Ino(acyl)-P)1 (Man)4 (EtN)1 (P)1. Dolichyl phosphate D-mannose + G00149 <=> Dolichyl phosphate + G00140 (R07129, EC 2.4.1.-). Catalysed by GPI mannosyltransferase 4: UREG_04185.
* (GlcN)1 (Ino(acyl)-P)1 (Man)4 (EtN)1 (P)1 <=> (GlcN)1 (Ino(acyl)-P)1 (Man)4 (EtN)2 (P)2. Phosphatidylethanolamine + G00140 <=> 1,2-Diacyl-sn-glycerol + G00141 (R05923, EC 2.7.-.-). Catalysed by GPI ethanolamine phosphate transferase 3 subunit O: UREG_03506.
* (GlcN)1 (Ino(acyl)-P)1 (Man)4 (EtN)2 (P)2 <=> (GlcN)1 (Ino(acyl)-P)1 (Man)4 (EtN)3 (P)3. Phosphatidylethanolamine + G00141 <=> 1,2-Diacyl-sn-glycerol + G00151 (R05924, EC 2.7.-.-). Catalysed by ethanolamine phosphate transferase 2 subunit G: UREG_03163.
* Menaquinone <=> Menaquinol. Menaquinone + H+ + NADH <=> Menaquinol + NAD+ (R02964, EC 1.6.5.2). Catalysed by NAD(P)H dehydrogenase (quinone): UREG_06758.
* 4-Hydroxybenzoate <=> Benzoate. Benzoate + [Reduced NADPH---hemoprotein reductase] + Oxygen <=> 4-Hydroxybenzoate + [Oxidized NADPH---hemoprotein reductase] + H2O (R01295, EC 1.14.14.92). Catalysed by benzoate 4-monooxygenase: UREG_05168.
* 2-Polyprenyl-6-methoxyphenol <=> 2-Polyprenyl-6-methoxy-1,4-benzoquinone. 2-Polyprenyl-6-methoxyphenol + Oxygen <=> 2-Polyprenyl-6-methoxy-1,4-benzoquinone + H2O (R08773, EC 1.14.13.-). Catalysed by 4-hydroxy-3-polyprenylbenzoate 5-hydroxylase / 2-methoxy-6-polyprenylphenol 4-hydroxylase: UREG_00625.
* 2-Polyprenyl-6-methoxy-1,4-benzoquinone <=> 2-Polyprenyl-3-methyl-6-methoxy-1,4-benzoquinone. 2-Polyprenyl-6-methoxy-1,4-benzoquinone + S-Adenosyl-L-methionine <=> 2-Polyprenyl-3-methyl-6-methoxy-1,4-benzoquinone + S-Adenosyl-L-homocysteine (R08774). Catalysed by 2-methoxy-6-polyprenyl-1,4-benzoquinol methylase: UREG_01279.
* alpha,alpha-Trehalose <=> D-Glucose. alpha,alpha-Trehalose + H2O <=> 2 D-Glucose (R00010, EC 3.2.1.28). Catalysed by alpha,alpha-trehalase: UREG_06913; alpha,alpha-trehalase: UREG_02543.
* UDP-glucose <=> alpha,alpha'-Trehalose 6-phosphate. UDP-glucose + alpha-D-Glucose 6-phosphate <=> UDP + alpha,alpha'-Trehalose 6-phosphate (R02737, EC 2.4.1.15). Catalysed by trehalose 6-phosphate synthase: UREG_05441, UREG_07068; trehalose 6-phosphate synthase/phosphatase: UREG_06936.
* alpha,alpha'-Trehalose 6-phosphate <=> alpha,alpha-Trehalose. alpha,alpha'-Trehalose 6-phosphate + H2O <=> alpha,alpha-Trehalose + Orthophosphate (R02778, EC 3.1.3.12). Catalysed by trehalose 6-phosphate synthase/phosphatase: UREG_06936.
* Cellobiose <=> D-Glucose. Cellobiose + H2O <=> 2 D-Glucose (R00306, EC 3.2.1.21). Catalysed by beta-glucosidase: UREG_01291, UREG_02075, UREG_03593.
* Cellodextrin <=> Cellobiose. Cellodextrin + (n-2) H2O <=> (n-2) D-Glucose + Cellobiose (R02887, EC 3.2.1.21). Catalysed by beta-glucosidase: UREG_01291, UREG_02075, UREG_03593.
* UDP-glucose <=> 1,3-beta-D-Glucan. UDP-glucose + 1,3-beta-D-Glucan <=> UDP + 1,3-beta-D-Glucan (R03118, EC 2.4.1.34). Catalysed by 1,3-beta-glucan synthase: UREG_05460, UREG_05461.
* 1,3-beta-D-Glucan <=> D-Glucose. 1,3-beta-D-Glucan + H2O <=> D-Glucose + 1,3-beta-D-Glucan (R00308, EC 3.2.1.58). Catalysed by glucan 1,3-beta-glucosidase: UREG_01143, UREG_05884, UREG_07037.
* beta-D-Glucoside <=> D-Glucose. beta-D-Glucoside + H2O <=> D-Glucose + ROH (R03527, EC 3.2.1.21). Catalysed by beta-glucosidase: UREG_01291, UREG_02075, UREG_03593.
* D-Glucuronolactone <=> D-Glucarate. D-Glucuronolactone + NAD+ + 2 H2O <=> D-Glucarate + NADH + H+ (R02957, EC 1.2.1.3). Catalysed by aldehyde dehydrogenase (NAD+): UREG_02786, UREG_04597, UREG_04722.
* O-Succinyl-L-homoserine <=> 2-Oxobutanoate. O-Succinyl-L-homoserine + H2O <=> 2-Oxobutanoate + Succinate + Ammonia (R00999, EC 2.5.1.48). Catalysed by cystathionine gamma-synthase: UREG_02299, UREG_06985.
* O-Succinyl-L-homoserine <=> L-Homocysteine. O-Succinyl-L-homoserine + Hydrogen sulfide <=> L-Homocysteine + Succinate (R01288, EC 2.5.1.48). Catalysed by cystathionine gamma-synthase: UREG_02299, UREG_06985.
* Indole-3-acetaldehyde <=> Indole-3-acetate. Indole-3-acetaldehyde + NAD+ + H2O <=> Indole-3-acetate + NADH + H+ (R02678, EC 1.2.1.3). Catalysed by aldehyde dehydrogenase (NAD+): UREG_02786, UREG_04597, UREG_04722.
* (Indol-3-yl)acetamide <=> Indole-3-acetate. (Indol-3-yl)acetamide + H2O <=> Indole-3-acetate + Ammonia (R03096, EC 3.5.1.4). Catalysed by amidase: UREG_01098, UREG_01385, UREG_02546, UREG_04524, UREG_04636, UREG_06376, UREG_06821, UREG_07711, UREG_07874.
* 3-Indoleacetonitrile <=> Indole-3-acetate. 3-Indoleacetonitrile + 2 H2O <=> Indole-3-acetate + Ammonia (R03093, EC 3.5.5.1). Catalysed by nitrilase: UREG_03497.
* L-Formylkynurenine <=> Formylanthranilate. L-Formylkynurenine + H2O <=> Formylanthranilate + L-Alanine (R03936, EC 3.7.1.3). Catalysed by kynureninase: UREG_01602.
* Anthranilate <=> L-Kynurenine. L-Kynurenine + H2O <=> Anthranilate + L-Alanine (R00987, EC 3.7.1.3). Catalysed by kynureninase: UREG_01602.
* L-Kynurenine <=> 4-(2-Aminophenyl)-2,4-dioxobutanoate. L-Kynurenine + 2-Oxoglutarate <=> 4-(2-Aminophenyl)-2,4-dioxobutanoate + L-Glutamate (R01956, EC 2.6.1.7). Catalysed by kynurenine aminotransferase: UREG_05097.
* 3-Hydroxyanthranilate <=> Cinnavalininate. 2 3-Hydroxyanthranilate + 4 Oxygen <=> Cinnavalininate + 2 Superoxide + 2 Hydrogen peroxide + 2 H+ (R02670, EC 1.11.1.6). Catalysed by catalase: UREG_01586, UREG_03559, UREG_04833.
* Nicotinate D-ribonucleotide <=> Nicotinate. Nicotinate D-ribonucleotide + Diphosphate + ADP + Orthophosphate <=> Nicotinate + 5-Phospho-alpha-D-ribose 1-diphosphate + ATP + H2O + H+ (R01724, EC 6.3.4.21). Catalysed by nicotinate phosphoribosyltransferase: UREG_02362.
* Nicotinate D-ribonucleotide <=> Deamino-NAD+. Deamino-NAD+ + H2O <=> AMP + Nicotinate D-ribonucleotide (R03004, EC 3.6.1.22). Catalysed by NAD+ diphosphatase: UREG_03906.
* Nicotinate D-ribonucleoside <=> Nicotinate. Nicotinate D-ribonucleoside + Orthophosphate <=> Nicotinate + alpha-D-Ribose 1-phosphate + H+ (R02295, EC 2.4.2.1). Catalysed by purine-nucleoside phosphorylase: UREG_03170.
* Nicotinate D-ribonucleoside <=> Nicotinate. Nicotinate D-ribonucleoside + H2O <=> Nicotinate + D-Ribose (R10046, EC 3.2.2.3). Catalysed by uridine nucleosidase: UREG_02020.
* Nicotinate D-ribonucleotide <=> Nicotinate D-ribonucleoside. Nicotinate D-ribonucleotide + ADP <=> Nicotinate D-ribonucleoside + ATP (R03347, EC 2.7.1.173). Catalysed by nicotinamide/nicotinate riboside kinase: UREG_05107.
* NAD+ <=> NADP+. ATP + NAD+ <=> ADP + NADP+ (R00104, EC 2.7.1.23). Catalysed by NAD+ kinase: UREG_00262, UREG_05008.
* NAD+ <=> Nicotinamide. NAD+ + Histone N6-acetyl-L-lysine + H2O <=> Nicotinamide + Histone-L-lysine + O-Acetyl-ADP-ribose + H+ (R10633, EC 2.3.1.286). Catalysed by NAD-dependent protein deacetylase SIR2: UREG_00949, UREG_03407, UREG_05367; NAD-dependent protein deacetylase/lipoamidase sirtuin 4: UREG_01890; NAD-dependent protein deacetylase sirtuin 5: UREG_01140.
* NAD+ <=> Nicotinamide. NAD+ + Protein N6-acetyl-L-lysine + H2O <=> Nicotinamide + Protein lysine + O-Acetyl-ADP-ribose + H+ (R10634, EC 2.3.1.286). Catalysed by NAD-dependent protein deacetylase SIR2: UREG_00949, UREG_03407, UREG_05367; NAD-dependent protein deacetylase/lipoamidase sirtuin 4: UREG_01890; NAD-dependent protein deacetylase sirtuin 5: UREG_01140.
* NAD+ <=> NADP+. NADPH + NAD+ + H+ <=> NADP+ + NADH + H+ (R13176, EC 7.1.1.1). Catalysed by proton-translocating NAD(P)+ transhydrogenase: UREG_05825.
* dGDP <=> dGTP. dGTP + Pyruvate <=> dGDP + Phosphoenolpyruvate (R01858, EC 2.7.1.40). Catalysed by pyruvate kinase: UREG_02318.
* dGDP <=> dGMP. ATP + dGMP <=> ADP + dGDP (R02090, EC 2.7.4.8). Catalysed by guanylate kinase: UREG_05709.
* dCDP <=> dCMP. ATP + dCMP <=> ADP + dCDP (R01665, EC 2.7.4.14). Catalysed by UMP-CMP kinase: UREG_07786.
* Links Enzyme N6-(lipoyl)lysine + 4-Methyl-2-oxopentanoate and [Dihydrolipoyllysine-residue (2-methylpropanoyl)transferase] S-(3-methylbutanoyl)dihydrolipoyllysine. 4-Methyl-2-oxopentanoate + Enzyme N6-(lipoyl)lysine <=> [Dihydrolipoyllysine-residue (2-methylpropanoyl)transferase] S-(3-methylbutanoyl)dihydrolipoyllysine + CO2 (R01702, EC 1.2.4.4). Catalysed by 2-oxoisovalerate dehydrogenase E1 component subunit alpha: UREG_01280; 2-oxoisovalerate dehydrogenase E1 component subunit beta: UREG_01109.
* Formate <=> CO2. Formate + NAD+ <=> H+ + CO2 + NADH (R00519, EC 1.17.1.9). Catalysed by formate dehydrogenase: UREG_03107.
* Formate <=> Oxalate. Oxalate <=> Formate + CO2 (R00522, EC 4.1.1.2). Catalysed by oxalate decarboxylase: UREG_05548.
* Oxalate <=> Oxalyl-CoA. ATP + Oxalate + CoA <=> AMP + Diphosphate + Oxalyl-CoA (R01558, EC 6.2.1.8). Catalysed by oxalate---CoA ligase: UREG_05556.
* Nitric oxide <=> Nitrous oxide. 2 Nitric oxide + NADH + H+ <=> Nitrous oxide + NAD+ + H2O (R02492, EC 1.7.1.14). Catalysed by fungal nitric oxide reductase: UREG_06342.
* Nitric oxide <=> Nitrous oxide. 2 Nitric oxide + NADPH + H+ <=> Nitrous oxide + NADP+ + H2O (R09446, EC 1.7.1.14). Catalysed by fungal nitric oxide reductase: UREG_06342.
* Nitric oxide <=> Nitrous oxide. Nitric oxide + Azide <=> Nitrous oxide + Nitrogen (R09808, EC 1.7.1.14). Catalysed by fungal nitric oxide reductase: UREG_06342.
* Nitric oxide <=> Nitrous oxide. Nitric oxide + Ammonia <=> Nitrous oxide + H2O (R09809, EC 1.7.1.14). Catalysed by fungal nitric oxide reductase: UREG_06342.
* 4-Guanidinobutanamide <=> 4-Guanidinobutanoate. 4-Guanidinobutanamide + H2O <=> 4-Guanidinobutanoate + Ammonia (R03180, EC 3.5.1.4). Catalysed by amidase: UREG_01098, UREG_01385, UREG_02546, UREG_04524, UREG_04636, UREG_06376, UREG_06821, UREG_07711, UREG_07874.
* 4-Guanidinobutanoate <=> 4-Aminobutanoate. L-Arginine + 4-Aminobutanoate <=> L-Ornithine + 4-Guanidinobutanoate (R01989, EC 2.1.4.1). Catalysed by glycine amidinotransferase: UREG_04197.
* D-Arginine <=> 5-Guanidino-2-oxopentanoate. D-Arginine + H2O + Oxygen <=> 5-Guanidino-2-oxopentanoate + Ammonia + Hydrogen peroxide (R02923, EC 1.4.3.3). Catalysed by D-amino-acid oxidase: UREG_02605, UREG_04496, UREG_05175.
* Pyridoxal phosphate <=> Pyridoxamine phosphate. Pyridoxamine phosphate + H2O + Oxygen <=> Pyridoxal phosphate + Ammonia + Hydrogen peroxide (R00277, EC 1.4.3.5). Catalysed by pyridoxamine 5'-phosphate oxidase: UREG_00694.
* Pyridoxamine phosphate <=> Pyridoxamine. ATP + Pyridoxamine <=> ADP + Pyridoxamine phosphate (R02493, EC 2.7.1.35). Catalysed by pyridoxine kinase: UREG_06724.
* D-Gluconic acid <=> 6-Phospho-D-gluconate. ATP + D-Gluconic acid <=> ADP + 6-Phospho-D-gluconate (R01737, EC 2.7.1.12). Catalysed by gluconokinase: UREG_05356.
